2702.178 (emmamglass/Gardnerella_Pangenome): Reactions with no subsystem
Organism: Gardnerella vaginalis
100 reactions and 72 genes.
Identifiers like rpe:RPE_1761 are KEGG genes, often of other species, which seem to stand in for this genome's matching genes.

reaction | equation | compartment | EC | gene rule | PMID
rxn03372_c: ATP:adenylylsulfate 3'-phosphotransferase | Adenylylselenate + ATP ⇌ 3'-Phosphoadenylylselenate + ADP + H+ | cytosol | 2.7.1.25 | rpe:RPE_1761 or gak:X907_0578 or abq:ABAZ39_06030 or azt:TSH58p_03810 or pmob:HG718_01310 or rpd:RPD_1153 | -
rxn14402_c: acyl-ACP:1-acyl-sn-glycerol-3-phosphate 2-O-acyltransferase | Acyl-[acyl-carrier protein] + 1-Acyl-sn-glycerol 3-phosphate ⇌ ACP + 1,2-diacyl-sn-glycerol 3-phosphate | cytosol | 2.3.1.51 | air:NCTC12972_01129 or gvg:HMPREF0421_20601 | -
rxn07123_c: glycoprotein-phosphatidylinositol phosphatidohydrolase | H2O ⇌ 1,2-diacyl-sn-glycerol 3-phosphate | cytosol | 3.1.4.50 | - | -
rxn31461_c: Butyryl [Acyl Carrier Protein] Malonyl [Acyl Carrier Protein] C Acyltransferase Decarboxylating | 18 H+ + 15 Butyryl-ACP + 4 Malonyl-acyl-carrierprotein- ⇌ 4 CO2 + 4 3-Oxohexanoyl-[acp] + 15 ACP | cytosol | - | - | -
rxn08084_c: 1-tetradecanoyl-sn-glycerol 3-phosphate O-acyltransferase (n-C14:0) | 1-tetradecanoyl-sn-glycerol 3-phosphate + H+ + Myristoyl-ACP ⇌ 1,2-ditetradecanoyl-sn-glycerol 3-phosphate + ACP | cytosol | 2.3.1.51 | - | -
rxn08547_c: glycerol-3-phosphate acyltransferase (C14:0) | Glycerol-3-phosphate + Myristoyl-ACP ⇌ ACP + 1-tetradecanoyl-sn-glycerol 3-phosphate | cytosol | 2.3.1.15 | - | -
rxn41635_c | Stearoyl-[acyl-carrier protein] + 1-octadecanoyl-sn-glycerol 3-phosphate ⇌ ACP + (2R)-2,3-bis(octadecanoyloxy)propyl phosphate | cytosol | - | - | -
rxn08295_c: diacylglycerol kinase (n-C14:0) | 1,2-Diacyl-sn-glycerol ditetradecanoyl + ATP ⇌ 1,2-ditetradecanoyl-sn-glycerol 3-phosphate + ADP | cytosol | 2.7.1.107 | - | -
rxn08200_c: CDP-Diacylglycerol pyrophostatase (n-C14:0) | CDP-1,2-ditetradecanoylglycerol + H2O ⇌ CMP + H+ + 1,2-ditetradecanoyl-sn-glycerol 3-phosphate | cytosol | 3.6.1.26 | - | -
rxn31792_c: (S)-2-Aceto-2-hydroxybutanoate pyruvate-lyase (carboxylating) | 2-Oxobutyrate + 2-Hydroxyethyl-ThPP ⇌ 2-Aceto-2-hydroxybutanoate + TPP | cytosol | 2.2.1.6 | gvh:HMPREF9231_0674 | -
rxn34626_c: (S)-2-Acetolactate pyruvate-lyase (carboxylating) | 2-Hydroxyethyl-ThPP + Pyruvate ⇌ TPP + (2S)-2-hydroxy-2-methyl-3-oxobutanoate | cytosol | 2.2.1.6 | gvh:HMPREF9231_0674 | -
rxn33391_c: 2-Acetolactate pyruvate-lyase (carboxylating) | Pyruvate + 2-Hydroxyethyl-ThPP ⇌ TPP + ALCTT | cytosol | 2.2.1.6 | gvh:HMPREF9231_0674 | -
rxn02875_c: N-Acetylmuramoyl-Ala amidohydrolase | N-Acetylmuramoyl-Ala + H2O ⇌ N-Acetyl-D-muramoate + L-Alanine | cytosol | 3.5.1.28 | cth:Cthe_0605 or aur:HMPREF9243_1865 or lagl:BEN83_03485 or aft:BBF96_05200 | -
protein_rxn: Protein biosynthesis | 0.5 L-Alanine + 0.25 L-Arginine + 0.5 L-Asparagine + 0.5 L-Aspartate + 0.05 L-Cysteine + 0.25 L-Glutamine + 0.5 L-Glutamate + 0.5 Glycine + 0.05 L-Histidine + 0.5 L-Isoleucine + 0.5 L-Leucine + 0.5 L-Lysine + 0.25 L-Methionine + 0.5 L-Phenylalanine + 0.25 L-Proline + 0.5 L-Serine + 0.5 L-Threonine + 0.05 L-Tryptophan + 0.25 L-Tyrosine + 0.5 L-Valine + H2O + 20 ATP → Protein biosynthesis + 20 ADP + 20 Phosphate | cytosol | - | - | -
biomass_GmNeg: Biomass Reaction | 0.4 Protein biosynthesis + 0.15 RNA transcription + 0.05 DNA replication + 0.05 Lipid + 0.2 Cofactor Pool + 20 H2O + 20 ATP → Biomass + 20 ADP + 20 Phosphate | cytosol | - | - | -
rxn05296_c: Protein synthesis (B. subtilis) | 0.4928 L-Glutamate + 0.7723 Glycine + 0.5051 L-Alanine + 0.6114 L-Lysine + 0.2801 L-Aspartate + 0.3653 L-Arginine + 0.4928 L-Glutamine + 0.4091 L-Serine + 0.2145 L-Methionine + 0.1028 L-Tryptophan + 0.3329 L-Phenylalanine + 0.2097 L-Tyrosine + 0.1073 L-Cysteine + 0.6555 L-Leucine + 0.1546 L-Histidine + 0.3041 L-Proline + 0.2801 L-Asparagine + 0.5807 L-Valine + 0.3526 L-Threonine + 0.5107 L-Isoleucine ⇌ Protein | cytosol | - | - | -
rxn05787_c: rxn05787 | Protein ⇌ L-Glutamyl-tRNA-Glu | cytosol | - | - | -
rxn13032_c: Glutamyl-tRNA synthetase, mitochondrial | ATP + L-Glutamate ⇌ PPi + AMP + L-Glutamyl-tRNA-Glu | cytosol | - | - | -
rxn31475_c: L Glutamate Trna Glu Ligase Amp Forming | 33 ATP + 26 L-Glutamate + 12 tRNA-Glu ⇌ 22 PPi + 43 AMP + 39 H+ + 6 L-Glutamyl-tRNA-Glu | cytosol | - | - | -
rxn06485_c: tRNA-guanine:queuine tRNA-ribosyltransferase | Base Q + tRNA guanine ⇌ tRNA queuine + Guanine | cytosol | 2.4.2.29 | gvh:HMPREF9231_0066 | -
rxn34708_c: biotin carboxylase | H2CO3 + Holo-[carboxylase] + ATP ⇌ Carboxybiotin-carboxyl-carrier protein + ADP + Phosphate + H+ | cytosol | 6.3.4.14 | gvg:HMPREF0421_21230 | -
rxn32810_c: 3'(2'),5'-BISPHOSPHATE-NUCLEOTIDASE-RXN | Adenosine 3-5-bisphosphate + H2O → Phosphate + AMP | cytosol | 3.1.3.7 | kst:KSMBR1_2007 or gvg:HMPREF0421_20492 or dal:Dalk_2742 | -
rxn06869_c: Udp-Glucose:1,2-Diacyl-3-O-(Alpha-D-Glucopyranosyl)-Sn-Glycerol (1->2) Glucosyltransferase | 1,2-Diacyl-3-O-(alpha-D-glucopyranosyl)-sn-glycerol + UDP-glucose ⇌ Glcalpha1->2Glcalpha1->3acyl2Gro + UDP | cytosol | 2.4.1.208 | fma:FMG_0874 | -
rxn06522_c: Monocarboxylic acid amide amidohydrolase | Monocarboxylic acid amide + H2O ⇌ Carboxylic acid + NH3 | cytosol | 3.5.1.4 | lagg:B0E33_10030 or vei:Veis_0353 | -
rxn26310_c: Pled | 2 GTP ⇌ cdiGMP + 2 PPi + 2 H+ | cytosol | 2.7.7.65 | mbu:Mbur_1899 or cap:CLDAP_13880 or gba:J421_2715 or bmx:BMS_2753 or pcay:FRD00_28285 or bsed:DN745_08300 | -
rxn31229_c: 1,4-alpha-glucan branching enzyme / starch branching enzyme class II (SBE2-1) | 2 Amylose ⇌ Starch | cytosol | 2.4.1.18 | gvh:HMPREF9231_0586 | -
rxn34305_c: [matodextrin has been excluded, C unbalanced]beta-amylase (BMY1) / 1,4-alpha-D-glucan maltohydrolase | H2O + Starch ⇌ Maltose | cytosol | 3.2.1.2 | gvh:HMPREF9231_1307 or gvh:HMPREF9231_0650 or gvg:HMPREF0421_20579 or gvg:HMPREF0421_20224 | -
rxn31228_c: Alpha-Amylase, Amy3, Putative / 1,4-Alpha-D-Glucan Glucanohydrolase, Putative | Starch ⇌ Dextrin | cytosol | 3.2.1.1 | gvh:HMPREF9231_1307 or gvg:HMPREF0421_20579 | -
rxn34303_c: Isomaltase | 2 H2O + Dextrin ⇌ 2 ALPHA-D-GLUCOSE | cytosol | 3.2.1.10 | gvh:HMPREF9231_0082 | -
rxn15596_c: R06199 | H2O + Dextrin ⇌ ALPHA-D-GLUCOSE | cytosol | 3.2.1.10, 3.2.1.3 | gvh:HMPREF9231_0082 | -
rxn33894_c: ADP Glucose Pyrophosphorylase | 50 ATP + 50 Glucose-1-phosphate ⇌ 50 ADP + 50 PPi + Starch | cytosol | 2.7.7.27 | - | -
rxn03264_c: Atp:L-Selenomethione S-Adenosyltransferase | H2O + ATP + Selenomethionine ⇌ Se-Adenosylselenomethionine + Phosphate + PPi + H+ | cytosol | 2.5.1.6 | geq:CG018_04705 or gvg:HMPREF0421_20762 | -
rxn32605_c: dTDPglucose 4-epimerase | dTDPglucose ⇌ dTDP-galactose | cytosol | 5.1.3.2 | gvg:HMPREF0421_21174 or con:TQ29_09885 | -
rxn21936_c: Os03g0599800 protein | UDP-L-arabinofuranose ⇌ UDP-L-arabinose | cytosol | 5.4.99.30 | lacy:A4V08_23345 or gvg:HMPREF0421_20414 | -
rxn03094_c: Glycodeoxycholate amidohydrolase | Glycodeoxycholate + H2O ⇌ Deoxycholate + Glycine | cytosol | 3.5.1.24 | cbb:CLD_2374 | -
rxn14208_c: tRNA uridine 5-carboxymethylaminomethyl modification | 5-Formyltetrahydrofolate + tRNA containing s2U + Glycine + AH2 ⇌ tRNA containing cnm5s2U + H2O + Tetrahydrofolate + A | cytosol | - | drm:Dred_3324 or stem:CLM74_21280 | -
rxn13143_c: Threonine dehydrogenase | H2O + NAD + L-Threonine ⇌ NADH + Acetate + Glycine + 2 H+ | cytosol | - | - | -
rxn33241_c: O3-Acetyl-L-serine acetate-lyase (adding hydrogen sulfide) | H2S2O3 + O-Acetyl-L-serine + trdrd ⇌ Sulfite + Acetate + H+ + L-Cysteine + trdox | cytosol | 2.5.1.47, 2.5.1.49 | gvg:HMPREF0421_21031 or pfla:Pflav_073950 | -
rxn15366_c: R02818 | L-Cysteine → L-Serine | cytosol | - | - | -
rxn31730_c: L-serine:tRNASec ligase (AMP-forming) | tRNA(Sec) + ATP + L-Serine ⇌ L-Seryl-tRNA(Sec) + 2 ADP + PPi + AMP | cytosol | 6.1.1.11 | gvg:HMPREF0421_20415 | -
rxn05281_c: Phosphatidylserine Synthase, Yeast-Specific | L-Serine + 0.01 CDP-diacylglycerol ⇌ CMP + H+ + 0.01 ps_BS | cytosol | - | - | -
rxn10089_c: biotin synthase (ala-L producing) | L-Cysteine + Dethiobiotin → L-Alanine + 2 H+ + BIOT | cytosol | - | - | -
cofactor_rxn: Cofactor Pool | 0.005 ABEE + 0.005 BIOT + 0.005 PAN + 0.005 Pyridoxol + 0.005 Folate + 0.005 Nicotinamide + 0.005 Riboflavin + 0.005 Thiamin + 0.005 Co2+ + 0.005 Mn2+ + 0.005 Mg + 0.005 Na+ + 0.005 Ca2+ + 0.005 Fe2+ + 0.005 K+ + 0.005 Cl- + 0.005 Acetyl-CoA + 0.0005 CoA + 0.0005 FAD + 0.005 NAD + 0.005 NADH + 0.005 NADP + 0.005 NADPH + 0.005 ATP + 0.005 ADP + 0.5 Phosphate + 0.005 PPi + 0.005 GTP + 0.005 GDP → Cofactor Pool | cytosol | - | - | -
rxn03095_c: Taurodeoxycholate amidohydrolase | Taurodeoxycholate + H2O ⇌ Taurine + Deoxycholate | cytosol | 3.5.1.24 | cbb:CLD_2374 | -
rxn16219_c: CTP,CTP,ATP:tRNA cytidylyl,cytidylyl,adenylyltransferase | tRNA precursor + ATP + 2 CTP ⇌ tRNA with a 3' CCA end + 3 PPi | cytosol | 2.7.7.72 | chu:CHU_2535 | -
rxn16223_c: ATP:tRNA adenylyltransferase | tRNA with a 3' CC + ATP ⇌ PPi + H+ + tRNA with a 3' CCA end | cytosol | 2.7.7.72 | chu:CHU_2535 | -
rxn16220_c: CTP:tRNA cytidylyltransferase | CTP + tRNA precursor ⇌ tRNA with a 3' cytidine + PPi | cytosol | 2.7.7.72 | chu:CHU_2535 | -
rxn16221_c: CTP:tRNA cytidylyltransferase | CTP + tRNA with a 3' cytidine ⇌ tRNA with a 3' CC + PPi + H+ | cytosol | 2.7.7.72 | chu:CHU_2535 | -
rxn15043_c: (Deoxyribonucleotide)n:5'-phospho-(deoxyribonucleotide)m ligase (AMP-forming, NMN-forming) | DNA 5'-phosphate + NAD ⇌ DNA + AMP + Nicotinamide ribonucleotide | cytosol | 6.5.1.2 | rum:CK1_05510 or gvg:HMPREF0421_20836 or rmc:RMONA_03735 | -
rxn15042_c: (Deoxyribonucleotide)n:5'-phospho-(deoxyribonucleotide)m ligase (AMP-forming) | DNA 5'-phosphate + ATP ⇌ PPi + AMP + DNA | cytosol | 6.5.1.1 | pek:FFJ24_021275 | -
rxn16439_c: L-lysine:[tRNA(Ile2)]-cytidine34 ligase (AMP-forming) | [tRNA(Ile2)]-cytidine34 + L-Lysine + ATP ⇌ [tRNA(Ile2)]-lysidine34 + H2O + PPi + AMP | cytosol | 6.3.4.19 | gvg:HMPREF0421_20440 | -
rxn06620_c: Dolichyl-Diphosphooligosaccharide:Protein-L-Asparagine Oligopolysaccharidotransferase | Protein asparagine + Oligosaccharide-PP-Dol ⇌ Glycoprotein with the oligosaccharide chain attached by N-glycosyl linkage to protein L-asparagine + Dolichyl diphosphate | cytosol | 2.4.1.119, 2.4.99.18 | ndv:NDEV_0103 | -
rxn35355_c: Glucose 6-Phosphate Dehydrogenase (G6P-A) | NADP + 6-O-phosphonato-alpha-D-glucopyranose ⇌ NADPH + H+ + 6-phospho-D-glucono-1-5-lactone | cytosol | 1.1.1.49 | gvg:HMPREF0421_21326 | -
rxn03378_c: Se-Adenosylselenohomocysteine hydrolase | Se-Adenosylselenohomocysteine + H2O ⇌ Selenohomocysteine + Adenosine | cytosol | 3.3.1.1 | gvg:HMPREF0421_20382 | -
rxn32425_c: Cyanoglycoside glucohydrolase | Cyanoglycoside + H2O ⇌ Cyanohydrin + D-Glucose | cytosol | 3.2.1.21 | noa:BKM31_32915 | -
rxn29965_c: B-Galactosidase | Galactose + D-Glucose → LACT + H2O | cytosol | 3.2.1.108, 3.2.1.23 | lrs:PX52LOC_03356 or alus:STSP2_02529 or gvg:HMPREF0421_20100 or nao:Y958_30200 or tit:Thit_0052 | -
rxn15833_c: 2-dehydro-L-idonate:NADP+ 5-oxidoreductase | 2-Dehydro-D-galactonate + NADP ⇌ 2,5-diketo-D-gluconate + NADPH + H+ | cytosol | 1.1.1.274 | gvg:HMPREF0421_20375 | -
rxn31430_c: Atp R Mevalonate 5 Phosphotransferase | 2 Mevalonic acid + 9 ATP → 9 5-phosphomevalonate + 9 ADP + 11 H+ | cytosol | - | gvg:HMPREF0421_21153 | -
rxn31394_c: Udp Glucose Nad 6 Oxidoreductase | H2O + NAD + UDP-glucose → UDPglucuronate + NADH + 4 H+ | cytosol | - | sst:SSUST3_0748 | -
rxn31476_c: R05617_c | 14 Farnesylfarnesylgeraniol + 37 1-4-Dihydroxy-2-naphthoate ⇌ 27 CO2 + 14 PPi + 135 H+ + 47 2dmmq7 | cytosol | - | gvh:HMPREF9231_0993 | -
rxn15882_c: ATP:N-acetyl-D-glucosamine 1-phosphotransferase | ATP + N-Acetyl-beta-D-glucosamine ⇌ 2-acetamido-2-deoxy-1-O-phosphonato-alpha-D-glucopyranose + ADP + H+ | cytosol | 2.7.1.162 | mro:MROS_1678 | -
rxn33497_c: Fructokinase | ATP + D-Fructose ⇌ ADP + H+ + D-fructose-6-phosphate | cytosol | 2.7.1.1, 2.7.1.4 | gvh:HMPREF9231_0350 | -
rxn09111_c: Phosphatidylglycerol synthase (n-C16:0) | CDP-1,2-dihexadecanoylglycerol + Glycerol-3-phosphate ⇌ Phosphatidylglycerophosphate dihexadecanoyl + CMP | cytosol | 2.7.8.5 | - | -
lipid_rxn: Lipid composition | 0.005 Phosphatidylglycerophosphate ditetradecanoyl + 0.005 Phosphatidylglycerophosphate dihexadecanoyl + 0.005 Phosphatidylglycerol dioctadecanoyl + 0.005 Diglucosyl-1,2 dipalmitoylglycerol + 0.005 Diglucosyl-1,2 dimyristoylglycerol + 0.005 Monoglucosyl-1,2 dipalmitoylglycerol + 0.005 Monoglucosyl-1,2 dimyristoylglycerol → Lipid | cytosol | - | - | -
rxn07060_c: rxn07060 | H2O → L-Serine | cytosol | 3.2.1.110 | - | -
rxn05263_c: Minor Teichoic Acid Synthesis (N=30) | 30 UDP-N-acetyl-D-galactosamine + 30 H2O + 30 UDP-glucose ⇌ tcam + 30 UDP + 60 H+ + 30 UMP | cytosol | - | - | -
rxn10197_c: TECA4S | H2O + 30 UDP-glucose + 30 UDP-N-acetyl-D-galactosamine ⇌ 30 UDP + 30 H+ + 30 UMP + tcam | cytosol | - | - | -
dna_rxn: DNA replication | dATP + 0.5 dCTP + TTP + 0.5 dGTP + 4 ATP + H2O → DNA replication + 4 ADP + 4 Phosphate + PPi | cytosol | - | - | -
rxn10737_c: CDP diacylglycerol inositon 3-phosphatidyltransferase | L-Inositol + CDP-1,2-dihexadecanoylglycerol ⇌ CMP + H+ + 1-Phosphatidyl-myo-inositol | cytosol | - | - | -
rxn10633_c: phospholipase C | 1-Phosphatidyl-myo-inositol + H2O ⇌ H+ + Inositol 1-phosphate + 1,2-Diacyl-sn-glycerol dihexadecanoyl | cytosol | - | - | -
rxn10280_c: palmitoyl-UDP-glucosyltransferase (monoglucosyl) | 1,2-Diacyl-sn-glycerol dihexadecanoyl + UDP-glucose ⇌ Monoglucosyl-1,2 dipalmitoylglycerol + UDP | cytosol | - | - | -
rxn10271_c: palmitoyl-UDP-glucosyltransferase (diglucosyl) | UDP-glucose + Monoglucosyl-1,2 dipalmitoylglycerol ⇌ Diglucosyl-1,2 dipalmitoylglycerol + UDP | cytosol | - | - | -
rxn06477_c: rxn06477 | Cycloartenol ⇌ Zymosterol | cytosol | - | - | -
rxn03190_c: rxn03190 | 2 CO2 + Zymosterol → 6 NADPH + 6 O2 + 6 H+ | cytosol | 1.1.1.170, 1.1.1.270, 1.14.13.72 | - | -
rxn09113_c: Phosphatidylglycerol synthase (n-C18:0) | CDP-1,2-dioctadecanoylglycerol + Glycerol-3-phosphate ⇌ Phosphatidylglycerophosphate dioctadecanoyl + CMP | cytosol | 2.7.8.5 | - | -
rxn09106_c: phosphatidylglycerol phosphate phosphatase (n-C18:0) | H2O + Phosphatidylglycerophosphate dioctadecanoyl ⇌ Phosphate + H+ + Phosphatidylglycerol dioctadecanoyl | cytosol | 3.1.3.27 | - | -
rxn08231_c: cardiolipin synthase (periplasmic, n-C18:0) | 2 Phosphatidylglycerol dioctadecanoyl ⇌ cardiolipin tetraoctadecanoyl + Glycerol | cytosol | - | - | -
rxn08224_c: cardiolipin hydrolase (periplasm, n-C18:0) | cardiolipin tetraoctadecanoyl + H2O ⇌ 1,2-dioctadecanoyl-sn-glycerol 3-phosphate + Phosphatidylglycerol dioctadecanoyl | cytosol | - | - | -
rxn09149_c: Phospholipase A2 (phosphatidate, n-C18:0) (periplasm) | 1,2-dioctadecanoyl-sn-glycerol 3-phosphate + H2O ⇌ ocdca + 1-octadecanoyl-sn-glycerol 3-phosphate + 2 H+ | cytosol | 3.1.1.4 | - | -
rxn31388_c: Urea Amidohydrolase | 2 H2O + 2 Urea → 2 CO2 + 3 NH3 | cytosol | - | - | -
rxn10281_c: myristoyl-UDP-glucosyltransferase (monoglucosyl) | UDP-glucose + 1,2-Diacyl-sn-glycerol ditetradecanoyl ⇌ UDP + Monoglucosyl-1,2 dimyristoylglycerol | cytosol | - | - | -
rxn10272_c: myristoyl-UDP-glucosyltransferase (diglucosyl) | Monoglucosyl-1,2 dimyristoylglycerol + UDP-glucose ⇌ Diglucosyl-1,2 dimyristoylglycerol + UDP | cytosol | - | - | -
rxn09109_c: Phosphatidylglycerol synthase (n-C14:0) | Glycerol-3-phosphate + CDP-1,2-ditetradecanoylglycerol ⇌ CMP + Phosphatidylglycerophosphate ditetradecanoyl | cytosol | 2.7.8.5 | - | -
rxn05017_c: acyl-CoA:malonyl-CoA C-acyltransferase (decarboxylating, oxoacyl- | Dihydromonacolin L → 11 NADPH + S-Adenosyl-L-methionine + Acetyl-CoA + 10 H+ + 8 Malonyl-CoA | cytosol | 2.3.1.161 | - | -
rxn07214_c: S-adenosyl-L-methionine:rRNA (guanine-N2-)-methyltransferase | rRNA + S-Adenosyl-L-methionine ⇌ rRNA containing N2-methylguanine + S-Adenosyl-homocysteine | cytosol | 2.1.1.171, 2.1.1.172, 2.1.1.173 | gvg:HMPREF0421_20525 or skl:C7J89_12945 or gvh:HMPREF9231_0392 or lxy:O159_26620 or dsf:UWK_00711 | -
rxn11548_c: S-Adenosyl-L-methionine:tRNA (guanine-N1-)-methyltransferase | S-Adenosyl-L-methionine + tRNA guanine ⇌ tRNA containing N1-methylguanine + S-Adenosyl-homocysteine + H+ | cytosol | - | gvh:HMPREF9231_0393 | -
rxn10106_c: Fatty acid oxidation (octadecanoate) | 8 FADH2 + 8 NADH + PPi + AMP + 9 Acetyl-CoA + 9 H+ → 8 H2O + ATP + 8 NAD + 9 CoA + 8 FAD + ocdca | cytosol | - | - | -
rxn06999_c: rxn06999 | Phosphatidylethanolamine ⇌ 1,2-Diacyl-sn-glycerol | cytosol | 2.7.-.- | - | -
rxn05284_c: UGT2_BS | 3 UDP-glucose + 0.01 1,2-Diacyl-sn-glycerol ⇌ 0.01 t12dg_BS + 3 UDP + 3 H+ | cytosol | - | - | -
rxn12669_c: UDP-glucosyltransferase (triglucosyl) | UDP-glucose + d12dg_BS ⇌ UDP + H+ + t12dg_BS | cytosol | - | - | -
rxn12667_c: UDP-glucosyltransferase (monoglucosyl) | UDP-glucose + 1,2-Diacyl-sn-glycerol ⇌ UDP + H+ + m12dg_BS | cytosol | - | - | -
rxn12668_c: UDP-glucosyltransferase (diglucosyl) | m12dg_BS + UDP-glucose ⇌ d12dg_BS + UDP + H+ | cytosol | - | - | -
rxn20059_c: Lysdh | NAD + L-Lysine → NADH + NH3 + 2 H+ + delta1-Piperideine-6-L-carboxylate | cytosol | 1.4.1.18 | - | -
rxn11223_c: dihydrodipicolinate reductase | delta1-Piperideine-6-L-carboxylate + NADP → Dihydrodipicolinate + NADPH + H+ | cytosol | - | - | -
rxn30653_c: DIHYDRODIPICSYN-RXN | Dihydrodipicolinate → Pyruvate + L-Aspartate4-semialdehyde | cytosol | - | - | -
rxn04897_c: 2-(S-Glutathionyl)acetyl chloride:glutathione R-transferase | GSH + 2-(S-Glutathionyl)acetyl chloride ⇌ 2-(S-Glutathionyl)acetyl glutathione | cytosol | 2.5.1.18 | - | -
rna_rxn: RNA transcription | 0.5 CTP + 0.5 UTP + 2 ATP + 0.5 GTP + H2O → RNA transcription + 2 ADP + 2 Phosphate + PPi | cytosol | - | - | -
rxn11258_c: para-aminobenzoate synthetase component II | L-Glutamine + Chorismate → Pyruvate + L-Glutamate + H+ + ABEE | cytosol | - | - | -
rxn41785_c | 2 Oxidized-ferredoxins + NAD + 2 Formate ⇌ 2 Reduced-ferredoxins + NADH + 2 CO2 + H+ | cytosol | 1.17.1.11 | - | -
rxn41598_c | 40 H2O + 40 ATP + N2 + 12 Reduced-ferredoxins ⇌ 40 ADP + 40 Phosphate + 2 NH3 + 26 H+ + 3 H2 + 12 Oxidized-ferredoxins | cytosol | 1.18.6.2 | - | -

Genes: rpe:RPE_1761, gak:X907_0578, abq:ABAZ39_06030, azt:TSH58p_03810, pmob:HG718_01310, rpd:RPD_1153, air:NCTC12972_01129, gvg:HMPREF0421_20601, gvh:HMPREF9231_0674, cth:Cthe_0605, aur:HMPREF9243_1865, lagl:BEN83_03485, aft:BBF96_05200, gvh:HMPREF9231_0066, gvg:HMPREF0421_21230, kst:KSMBR1_2007, gvg:HMPREF0421_20492, dal:Dalk_2742, fma:FMG_0874, lagg:B0E33_10030, vei:Veis_0353, mbu:Mbur_1899, cap:CLDAP_13880, gba:J421_2715, bmx:BMS_2753, pcay:FRD00_28285, bsed:DN745_08300, gvg:HMPREF0421_20525, skl:C7J89_12945, gvh:HMPREF9231_0392, lxy:O159_26620, dsf:UWK_00711, gvh:HMPREF9231_1307, gvh:HMPREF9231_0650, gvg:HMPREF0421_20579, gvg:HMPREF0421_20224, gvh:HMPREF9231_0586, geq:CG018_04705, gvg:HMPREF0421_20762, gvg:HMPREF0421_21174, con:TQ29_09885, lacy:A4V08_23345, gvg:HMPREF0421_20414, gvh:HMPREF9231_0393, cbb:CLD_2374, chu:CHU_2535, rum:CK1_05510, gvg:HMPREF0421_20836, rmc:RMONA_03735, gvg:HMPREF0421_20440, lrs:PX52LOC_03356, alus:STSP2_02529, gvg:HMPREF0421_20100, nao:Y958_30200, tit:Thit_0052, ndv:NDEV_0103, pek:FFJ24_021275, gvg:HMPREF0421_21326, drm:Dred_3324, stem:CLM74_21280, gvg:HMPREF0421_20382, noa:BKM31_32915, gvg:HMPREF0421_21031, pfla:Pflav_073950, gvg:HMPREF0421_20375, gvg:HMPREF0421_21153, sst:SSUST3_0748, gvh:HMPREF9231_0993, mro:MROS_1678, gvg:HMPREF0421_20415, gvh:HMPREF9231_0350, gvh:HMPREF9231_0082